L-lysine biosynthesis III in an organism or community that the file does not name
Subsystem of GCA_000297775.1 (dienerlab/2026_strain_course), a genome-scale metabolic model of an organism or community that the file does not name. It holds 4 reactions and 4 genes.

reaction | equation | compartment | EC | gene rule | PMID
meso-2,6-diaminoheptanedioate carboxy-lyase (L-lysine-forming) | H+ + meso-2,6-Diaminopimelate → CO2 + L-Lysine | cytosol | 4.1.1.20 | JH815514_1_366 | -
ATP:L-aspartate 4-phosphotransferase | ATP + L-Aspartate ⇌ ADP + 4-Phospho-L-aspartate | cytosol | 2.7.2.4 | JH815519_1_102 | -
L-Aspartate-4-semialdehyde:NADP+ oxidoreductase (phosphorylating) | Phosphate + NADP + L-Aspartate4-semialdehyde ⇌ H+ + NADPH + 4-Phospho-L-aspartate | cytosol | 1.2.1.11 | JH815519_1_103 | -
L-Aspartate-4-semialdehyde hydro-lyase (adding pyruvate and cyclizing) | Pyruvate + L-Aspartate4-semialdehyde → H2O + H+ + (2S,4S)-4-Hydroxy-2,3,4,5-tetrahydrodipicolinate | cytosol | 4.3.3.7 | JH815520_1_22 | -